Respiration in Porphyromonas uenonis 60 3
Subsystem of AGORA2 Porphyromonas uenonis 60 3, a genome-scale metabolic model of Porphyromonas uenonis 60 3, version 2.01. It holds 5 reactions and 1 gene.
Reactions are grouped by the subsystem they have in other AGORA2 strains.

1. ATP synthase (four protons for one ATP), periplasmatic (ATPS4rpp), EC 3.6.3.14
   ADP [cytoplasm] + 4 H+ [periplasm] + phosphate [cytoplasm] <-> ATP [cytoplasm] + H2O [cytoplasm] + 3 H+ [cytoplasm]

2. cytochrome oxidase bd (menaquinol-8: 2 protons), periplasmatic (CYTBD2pp)
   2 H+ [cytoplasm] + Menaquinol 8 [cytoplasm] + 0.5 O2 [cytoplasm] -> H2O [cytoplasm] + 2 H+ [periplasm] + Menaquinone 8 [cytoplasm]

3. cytochrome oxidase bd (ubiquinol-8: 2 protons), periplasmatic (CYTBDpp)
   2 H+ [cytoplasm] + 0.5 O2 [cytoplasm] + Ubiquinol-8 [cytoplasm] -> H2O [cytoplasm] + 2 H+ [periplasm] + Ubiquinone-8 [cytoplasm]

4. flavin reductase (NAD) (FLVRx), EC 1.5.1.36, 1.5.1.41
   H+ + NADH + Riboflavin -> NAD+ + Reduced riboflavin  (cytoplasm)
   Genes: g.2611.peg.1141
   MetaNetX MNXR82867

5. hydrogenase (ubiquinone-8: 2 protons), periplasmatic (HYD1pp)
   Hydrogen [cytoplasm] + 2 H+ [cytoplasm] + Ubiquinone-8 [cytoplasm] -> 2 H+ [periplasm] + Ubiquinol-8 [cytoplasm]